Sesquiterpenoid and triterpenoid biosynthesis in Chloroflexus aggregans (strain MD-66 / DSM 9485)
Subsystem of Path2Models BMID000000141602, a genome-scale metabolic model of Chloroflexus aggregans (strain MD-66 / DSM 9485). It holds 2 reactions and 1 gene.
The model assigns no subsystems; reactions are grouped by the KEGG pathway of their KEGG reaction, so a group may be only a fragment of its pathway. Arrows are two-way because the pipeline did not curate directions.

1. farnesyl-diphosphate:farnesyl-diphosphate farnesyltransferase, EC 2.5.1.-, 2.5.1.103, 2.5.1.21, 2.5.1.96
   2 Farnesyl diphosphate <=> diphosphate(3-) + presqualene diphosphate  (intracellular)
   Genes: MetaCyc_GHS8_946_MONOMER
   KEGG R00702

2. presqualene-diphosphate diphosphate-lyase (reducing, squalene-forming), EC 1.3.1.-, 1.3.1.96, 2.5.1.21
   H(+) + presqualene diphosphate + NADPH <=> diphosphate(3-) + squalene + NADP(+)  (intracellular)
   Genes: MetaCyc_GHS8_946_MONOMER
   KEGG R02872